Path2Models BMID000000141136: Starch and sucrose metabolism
Organism: Methanococcus maripaludis X1
9 reactions and 11 genes.
The model assigns no subsystems; reactions are grouped by the KEGG pathway of their KEGG reaction, so a group may be only a fragment of its pathway. Arrows are two-way because the pipeline did not curate directions.

reaction | equation | compartment | EC | gene rule | PMID
MNXR35757_i: alpha-D-Glucose 6-phosphate ketol-isomerase | beta-D-fructofuranose 6-phosphate(2-) <-> alpha-D-glucose 6-phosphate(2-) | intracellular | 5.3.1.9 | pgi [GYY_07310] or MetaCyc_GH1C_1456_MONOMER | -
MNXR14890_i: ATP:alpha-D-glucose 6-phosphotransferase | H(+) + alpha-D-glucose 6-phosphate(2-) + ADP <-> ATP + alpha-D-glucose | intracellular | 2.7.1.1, 2.7.1.2 | pfkC [GYY_07315] | -
MNXR14892_i: alpha-D-Glucose 6-phosphate phosphohydrolase | H2O + alpha-D-glucose 6-phosphate(2-) <-> phosphate + alpha-D-glucose | intracellular | 3.1.3.9 | pfkC [GYY_07315] | -
MNXR34277_i: alpha-D-Glucose 1-phosphate 1,6-phosphomutase | alpha-D-glucose 6-phosphate(2-) <-> alpha-D-glucose 1-phosphate(2-) | intracellular | 5.4.2.10, 5.4.2.2, 5.4.2.5, 5.4.2.6, 5.4.2.8 | MetaCyc_GH1C_1242_MONOMER | -
MNXR37123_i: UTP:alpha-D-glucose-1-phosphate uridylyltransferase | H(+) + diphosphate(3-) + UDP-D-glucose(2-) <-> H(+) + UTP (3-) + alpha-D-glucose 1-phosphate(2-) | intracellular | 2.7.7.9 | galU [GYY_06275] or MetaCyc_GH1C_1253_MONOMER | -
MNXR59323_i: 1,4-alpha-D-Glucan:orthophosphate alpha-D-glucosyltransferase | linear maltodextrin + alpha-D-glucose 1-phosphate(2-) <-> starch + phosphate | intracellular | 2.4.1.1 | glgP [GYY_06930] | -
MNXR24865_i: UDP-glucose:NAD+ 6-oxidoreductase | H2O + UDP-D-glucose(2-) + 2 NAD(+) <-> 3 H(+) + 2 NADH(2-) + UDP-alpha-D-glucuronate(3-) | intracellular | 1.1.1.22 | GYY_RS01850 [GYY_01795] or MetaCyc_GH1C_373_MONOMER | -
MNXR35779_i: 1,4-(1,3;1,4)-beta-D-Glucan 4-glucanohydrolase | H2O + Cellulose <-> cellobiose + Cellulose | intracellular | 3.2.1.4, 3.2.1.91 | GYY_RS06250 [GYY_06405] | -
MNXR59368_i: ADP-glucose:1,4-alpha-D-glucan 4-alpha-D-glucosyltransferase | linear maltodextrin + ADP <-> ADP-D-glucose + linear maltodextrin | intracellular | 2.4.1.21 | GYY_RS07150 [GYY_07305] | -

Genes: pgi, MetaCyc_GH1C_1456_MONOMER, galU, MetaCyc_GH1C_1253_MONOMER, GYY_RS01850, MetaCyc_GH1C_373_MONOMER, GYY_RS06250, glgP, GYY_RS07150, pfkC, MetaCyc_GH1C_1242_MONOMER